BiGGr 2067421_3: Purine and Pyrimidine Biosynthesis
Organism: Escherichia coli O25:H4 (genome 2067421.3)
26 reactions and 21 genes.
The model file names no subsystems; reactions are grouped by the subsystem or pathway that their identifiers have in BiGG, VMH, KEGG or MetaCyc, so a group may be only a fragment of its pathway.

1. dihydroorotase, EC 3.5.2.3
   (S)-dihydroorotate + H2O ⇌ N-carbamoyl-L-aspartate(2-) + hydron  (cytosol)
   Genes: MGNJPJKJ_02876

2. orotidine-5'-phosphate decarboxylase, EC 4.1.1.23
   hydron + orotidine 5'-phosphate(3-) → CO2 + uridine 5'-monophosphate(2-)  (cytosol)
   Genes: MGNJPJKJ_02506

3. GMP reductase, EC 1.7.1.7
   guanosine 5'-monophosphate(2-) + 2 hydron + NADPH(4-) → IMP(2-) + NADP(3-) + ammonium  (cytosol)
   Genes: MGNJPJKJ_03947

4. IMP cyclohydrolase, EC 2.1.2.3, 3.5.4.10
   H2O + IMP(2-) ⇌ 5-formamido-1-(5-phospho-D-ribosyl)imidazole-4-carboxamide(2-)  (cytosol)
   Genes: MGNJPJKJ_04528

5. phosphoribosylaminoimidazolecarboxamide formyltransferase, EC 2.1.2.3
   (6R)-10-formyltetrahydrofolate(2-) + 5-amino-1-(5-phospho-D-ribosyl)imidazole-4-carboxamide(2-) ⇌ 5-formamido-1-(5-phospho-D-ribosyl)imidazole-4-carboxamide(2-) + (6S)-5,6,7,8-tetrahydrofolate(2-)  (cytosol)
   Genes: MGNJPJKJ_04528

6. phosphoribosylglycinamide formyltransferase, EC 2.1.2.2
   (6R)-10-formyltetrahydrofolate(2-) + N(1)-(5-phospho-beta-D-ribosyl)glycinamide(1-) ⇌ N(2)-formyl-N(1)-(5-phospho-beta-D-ribosyl)glycinamide(2-) + hydron + (6S)-5,6,7,8-tetrahydrofolate(2-)  (cytosol)
   Genes: MGNJPJKJ_01300

7. phosphoribosylformylglycinamidine synthase, EC 6.3.5.3
   ATP(4-) + N(2)-formyl-N(1)-(5-phospho-beta-D-ribosyl)glycinamide(2-) + L-glutamine + H2O → ADP(3-) + 2-formamido-N(1)-(5-O-phosphonato-beta-D-ribosyl)acetamidine + L-glutamate(1-) + hydron + phosphate  (cytosol)
   Genes: MGNJPJKJ_01245

8. phosphoribosylglycinamide synthase, EC 6.3.4.13
   ATP(4-) + glycine + 5-phospho-beta-D-ribosylaminium(1-) ⇌ ADP(3-) + N(1)-(5-phospho-beta-D-ribosyl)glycinamide(1-) + hydron + phosphate  (cytosol)
   Genes: MGNJPJKJ_04529

9. GAR transformylase-T, EC 2.1.2, 2.1.2.-
   ATP(4-) + formate + N(1)-(5-phospho-beta-D-ribosyl)glycinamide(1-) → ADP(3-) + N(2)-formyl-N(1)-(5-phospho-beta-D-ribosyl)glycinamide(2-) + hydron + phosphate  (cytosol)
   Genes: MGNJPJKJ_02065

10. IMP dehydrogenase, EC 1.1.1.205
   H2O + IMP(2-) + NAD(1-) → hydron + NADH(2-) + 5'-xanthylate(2-)  (cytosol)
   Genes: MGNJPJKJ_01291

11. GMP synthase, EC 6.3.5.2
   ATP(4-) + L-glutamine + H2O + 5'-xanthylate(2-) → adenosine 5'-monophosphate(2-) + L-glutamate(1-) + guanosine 5'-monophosphate(2-) + 2 hydron + diphosphate(3-)  (cytosol)
   Genes: MGNJPJKJ_01292

12. adenylsuccinate lyase, EC 4.3.2.2
   N(6)-(1,2-dicarboxylatoethyl)-AMP(4-) ⇌ adenosine 5'-monophosphate(2-) + fumarate(2-)  (cytosol)
   Genes: MGNJPJKJ_02808

13. adenylosuccinate lyase, EC 4.3.2.2
   SAICAR(4-) ⇌ 5-amino-1-(5-phospho-D-ribosyl)imidazole-4-carboxamide(2-) + fumarate(2-)  (cytosol)
   Genes: MGNJPJKJ_02808

14. Fumarate dependent DHORD, EC 1.3.98.1
   (S)-dihydroorotate + fumarate(2-) → orotate + succinate(2-)  (cytosol)

15. orotate phosphoribosyltransferase, EC 2.4.2.10
   orotidine 5'-phosphate(3-) + diphosphate(3-) ⇌ orotate + 5-O-phosphonato-alpha-D-ribofuranosyl diphosphate(5-)  (cytosol)
   Genes: MGNJPJKJ_00068

16. glutamine phosphoribosyldiphosphate amidotransferase, EC 2.4.2.14
   L-glutamine + H2O + 5-O-phosphonato-alpha-D-ribofuranosyl diphosphate(5-) → L-glutamate(1-) + diphosphate(3-) + 5-phospho-beta-D-ribosylaminium(1-)  (cytosol)
   Genes: MGNJPJKJ_01499

17. GMP synthase, EC 6.3.5.2
   ATP(4-) + ammonium + 5'-xanthylate(2-) → adenosine 5'-monophosphate(2-) + guanosine 5'-monophosphate(2-) + 2 hydron + diphosphate(3-)  (cytosol)
   Genes: MGNJPJKJ_01292

18. adenylosuccinate synthase, EC 6.3.4.4
   L-aspartate(1-) + GTP(4-) + IMP(2-) → N(6)-(1,2-dicarboxylatoethyl)-AMP(4-) + GDP(3-) + 2 hydron + phosphate  (cytosol)
   Genes: MGNJPJKJ_04317

19. dihydroorotic acid (menaquinone-8)
   (S)-dihydroorotate + menaquinone-8 → menaquinol-8 + orotate  (cytosol)
   Genes: MGNJPJKJ_02977

20. phosphoribosylaminoimidazole carboxylase (mutase rxn), EC 5.4.99.18
   5-amino-1-(5-phosphonato-D-ribosyl)imidazole-4-carboxylate ⇌ 5-carboxylatoamino-1-(5-O-phosphonato-D-ribosyl)imidazole(3-)  (cytosol)
   Genes: MGNJPJKJ_03519

21. dihydoorotic acid dehydrogenase (quinone8)
   (S)-dihydroorotate + ubiquinone-8 → orotate + ubiquinol-8  (cytosol)
   Genes: MGNJPJKJ_02977

22. CTP synthase (glutamine), EC 6.3.4.2
   ATP(4-) + L-glutamine + H2O + UTP(4-) → ADP(3-) + CTP(4-) + L-glutamate(1-) + 2 hydron + phosphate  (cytosol)
   Genes: MGNJPJKJ_01056

23. phosphoribosylaminoimidazolesuccinocarboxamide synthase, EC 6.3.2.6
   5-amino-1-(5-phosphonato-D-ribosyl)imidazole-4-carboxylate + L-aspartate(1-) + ATP(4-) → SAICAR(4-) + ADP(3-) + hydron + phosphate  (cytosol)
   Genes: MGNJPJKJ_01313

24. yUMP synthetase
   D-ribofuranose 5-phosphate(2-) + uracil ⇌ H2O + pseudouridine 5'-phosphate(2-)  (cytosol)
   Genes: MGNJPJKJ_01644

25. pseudouridine kinase
   ATP(4-) + pseudouridine → ADP(3-) + hydron + pseudouridine 5'-phosphate(2-)  (cytosol)
   Genes: MGNJPJKJ_01643

26. Purine Nucleoside Phorphoramidase
   N(epsilon)-(5'-guanylyl)-N(alpha)-acetyl-L-lysine methyl ester(1-) + H2O → guanosine 5'-monophosphate(2-) + N(alpha)-acetyl-L-lysine methyl ester(1+)  (cytosol)
   Genes: MGNJPJKJ_02836